One subsystem of B_producta (DriesClose/Validation-PaRMMoSaHN), a genome-scale metabolic model of an organism or community that the file does not name: 17 reactions and 3 genes.

- ATP + 2'-Deoxy-5-hydroxymethylcytidine-5'-diphosphate ⇌ ADP + 2'-Deoxy-5-hydroxymethylcytidine-5'-triphosphate in the cytosol. ATP:2'-deoxy-5-hydroxymethylcytidine-5'-diphosphate phosphotransferase (EC 2.7.4.6), encoded by OCPOBL_24870.
- ATP + UDP ⇌ ADP + UTP in the cytosol. ATP:UDP phosphotransferase (EC 2.7.4.6), encoded by OCPOBL_24870.
- ATP + GDP ⇌ ADP + GTP in the cytosol. ATP:GDP phosphotransferase (EC 2.7.4.6), encoded by OCPOBL_24870.
- ATP + NDP ⇌ ADP + NTP in the cytosol. ATP:nucleoside-diphosphate phosphotransferase (EC 2.7.4.6), encoded by OCPOBL_24870.
- ATP + CDP ⇌ ADP + CTP in the cytosol. ATP:CDP phosphotransferase (EC 2.7.4.6), encoded by OCPOBL_24870.
- ATP + IDP ⇌ ADP + ITP in the cytosol. ATP:IDP phosphotransferase (EC 2.7.4.6), encoded by OCPOBL_24870.
- ATP + dTDP ⇌ ADP + TTP in the cytosol. ATP:dTDP phosphotransferase (EC 2.7.4.6), encoded by OCPOBL_24870.
- ATP + dIDP ⇌ ADP + dITP in the cytosol. ATP:dIDP phosphotransferase (EC 2.7.4.6), encoded by OCPOBL_24870.
- ATP + dADP ⇌ ADP + dATP in the cytosol. ATP:dADP phosphotransferase (EC 2.7.4.6), encoded by OCPOBL_24870.
- ATP + dGDP ⇌ ADP + dGTP in the cytosol. ATP:dGDP phosphotransferase (EC 2.7.4.6), encoded by OCPOBL_24870.
- ATP + dCDP ⇌ ADP + dCTP in the cytosol. ATP:dCDP phosphotransferase (EC 2.7.4.6), encoded by OCPOBL_24870.
- ATP + dUDP ⇌ ADP + dUTP in the cytosol. ATP:dUDP phosphotransferase (EC 2.7.4.6), encoded by OCPOBL_24870.
- ADP + trdrd → H2O + dADP + trdox in the cytosol. 2'-Deoxyadenosine 5'-diphosphate:oxidized-thioredoxin 2'-oxidoreductase (EC 1.17.4.1), encoded by OCPOBL_02510 and OCPOBL_02515.
- H2O + trdox + 2'-Deoxyribonucleoside diphosphate ⇌ trdrd + Ribonucleoside diphosphate in the cytosol. 2'-Deoxyribonucleoside diphosphate:oxidized-thioredoxin 2'-oxidoreductase (EC 1.17.4.1), encoded by OCPOBL_02510 and OCPOBL_02515.
- GDP + trdrd → H2O + dGDP + trdox in the cytosol. 2'-Deoxyguanosine 5'-diphosphate:oxidized-thioredoxin 2'-oxidoreductase (EC 1.17.4.1), encoded by OCPOBL_02510 and OCPOBL_02515.
- UDP + trdrd → H2O + dUDP + trdox in the cytosol. 2'-Deoxyuridine 5'-diphosphate:oxidized-thioredoxin 2'-oxidoreductase (EC 1.17.4.1), encoded by OCPOBL_02510 and OCPOBL_02515.
- CDP + trdrd → H2O + dCDP + trdox in the cytosol. 2'-Deoxycytidine diphosphate:oxidized-thioredoxin 2'-oxidoreductase (EC 1.17.4.1), encoded by OCPOBL_02510 and OCPOBL_02515.

Subsystem: guanosine deoxyribonucleotides de novo biosynthesis I